Path2Models BMID000000142673: Glycine, serine and threonine metabolism
Organism: Listeria monocytogenes Finland 1998
19 reactions and 32 genes.
The model assigns no subsystems; reactions are grouped by the KEGG pathway of their KEGG reaction, so a group may be only a fragment of its pathway. Arrows are two-way because the pipeline did not curate directions.

1. ATP:L-aspartate 4-phosphotransferase, EC 2.7.2.4
   ATP + L-aspartate(1-) ⇌ 4-phosphonato-L-aspartic acid(2-) + ADP  (intracellular)
   Genes: LMLG_1023 or LMLG_1688 or LMLG_2657
   KEGG R00480

2. L-Aspartate-4-semialdehyde:NADP+ oxidoreductase (phosphorylating), EC 1.2.1.11
   H(+) + 4-phosphonato-L-aspartic acid(2-) + NADPH ⇌ L-aspartate 4-semialdehyde + NADP(+) + phosphate  (intracellular)
   Genes: LMLG_1687
   KEGG R02291

3. L-Homoserine:NAD+ oxidoreductase, EC 1.1.1.3
   H(+) + NADH(2-) + L-aspartate 4-semialdehyde ⇌ L-homoserine zwitterion + NAD(+)  (intracellular)
   Genes: LMLG_2766
   KEGG R01773

4. ATP:L-homoserine O-phosphotransferase, EC 2.7.1.39
   H(+) + O-phosphonato-L-homoserine(2-) + ADP ⇌ ATP + L-homoserine zwitterion  (intracellular)
   Genes: LMLG_2768
   KEGG R01771

5. L-homoserine:NADP+ oxidoreductase, EC 1.1.1.3
   H(+) + L-aspartate 4-semialdehyde + NADPH ⇌ L-homoserine zwitterion + NADP(+)  (intracellular)
   Genes: LMLG_2766
   KEGG R01775

6. 3-Phospho-D-glycerate:NAD+ 2-oxidoreductase, EC 1.1.1.95
   H(+) + NADH(2-) + 3-phospho-hydroxypyruvate ⇌ 3-phospho-D-glycerate + NAD(+)  (intracellular)
   Genes: LMLG_0208
   KEGG R01513

7. 2-Phospho-D-glycerate 2,3-phosphomutase, EC 5.4.2.1, 5.4.2.4
   3-phospho-D-glycerate ⇌ 2-phospho-D-glycerate  (intracellular)
   Genes: LMLG_0520 or LMLG_0521 or LMLG_0785 or LMLG_0860 or LMLG_1013 or LMLG_1396 or LMLG_2114 or LMLG_2429
   KEGG R01518

8. ATP:(R)-glycerate 3-phosphotransferase, EC 2.7.1.31
   H(+) + 3-phospho-D-glycerate + ADP ⇌ D-glycerate + ATP  (intracellular)
   Genes: LMLG_0199 or LMLG_0289
   KEGG R01514

9. dihydrolipoylprotein:NAD+ oxidoreductase, EC 1.8.1.4
   H(+) + NADH(2-) + lipoylprotein ⇌ dihydrolipoylprotein + NAD(+)  (intracellular)
   Genes: LMLG_2332 or LMLG_2975
   KEGG R03815

10. S-aminomethyldihydrolipoylprotein:(6S)-tetrahydrofolate aminomethyltransferase (ammonia-forming), EC 2.1.2.10
   NH4(+) + dihydrolipoylprotein + (6R)-5,10-methylenetetrahydrofolate ⇌ (6S)-5,6,7,8-tetrahydrofolate + S(8)-aminomethyldihydrolipoylprotein  (intracellular)
   Genes: LMLG_1932 or LMLG_1893
   KEGG R04125

11. glycine:lipoylprotein oxidoreductase (decarboxylating and acceptor-aminomethylating), EC 1.4.4.2
   CO(2) + S(8)-aminomethyldihydrolipoylprotein ⇌ glycine + lipoylprotein  (intracellular)
   Genes: LMLG_1933 or LMLG_1934
   KEGG R03425

12. 5,10-Methylenetetrahydrofolate:glycine hydroxymethyltransferase, EC 2.1.2.1
   (6R)-5,10-methylenetetrahydrofolate + H2O + glycine ⇌ L-serine + (6S)-5,6,7,8-tetrahydrofolate  (intracellular)
   Genes: LMLG_1893 or LMLG_1932
   KEGG R00945

13. L-serine ammonia-lyase, EC 4.2.1.13, 4.3.1.15, 4.3.1.17, 4.3.1.19
   NH4(+) + pyruvate ⇌ L-serine  (intracellular)
   Genes: LMLG_2055 or LMLG_2056 or LMLG_0440
   KEGG R00220

14. L-serine hydro-lyase [adding 1-C-(indol-3-yl)glycerol 3-phosphate; L-tryptophan and glyceraldehyde-3-phosphate-forming], EC 4.2.1.20
   H2O + D-glyceraldehyde 3-phosphate + L-tryptophan zwitterion ⇌ L-serine + (1S,2R)-1-C-(indol-3-yl)glycerol 3-phosphate(2-)  (intracellular)
   Genes: LMLG_1148 or LMLG_1149
   KEGG R02722

15. L-Serine:glyoxylate aminotransferase, EC 2.6.1.45
   L-serine + glyoxylate ⇌ glycine + 3-hydroxypyruvate  (intracellular)
   Genes: LMLG_1893
   KEGG R00588

16. 3-Phosphoserine:2-oxoglutarate aminotransferase, EC 2.6.1.52
   2-oxoglutarate + O-phospho-L-serine ⇌ 3-phospho-hydroxypyruvate + L-glutamate  (intracellular)
   Genes: LMLG_0207
   KEGG R04173

17. L-threonine ammonia-lyase (2-oxobutanoate-forming), EC 4.3.1.19
   NH4(+) + 2-oxobutanoate ⇌ L-threonine zwitterion  (intracellular)
   Genes: LMLG_0440
   KEGG R00996

18. O-phospho-L-homoserine phosphate-lyase (adding water;L-threonine-forming), EC 4.2.3.1, 4.2.99.2
   O-phosphonato-L-homoserine(2-) + H2O ⇌ L-threonine zwitterion + phosphate  (intracellular)
   Genes: LMLG_2767
   KEGG R01466

19. Trimethylaminoacetate:L-homosysteine S-methyltransferase, EC 2.1.1.5
   homocysteine zwitterion + betaine ⇌ N,N-dimethylglycine zwitterion + L-methionine zwitterion  (intracellular)
   Genes: LMLG_1203 or LMLG_1206
   KEGG R02821

Genes: LMLG_0520, LMLG_0521, LMLG_0785, LMLG_0860, LMLG_1013, LMLG_1396, LMLG_2114, LMLG_2429, LMLG_0199, LMLG_0289, LMLG_0208, LMLG_1023, LMLG_1688, LMLG_2657, LMLG_0207, LMLG_1893, LMLG_1932, LMLG_0440, LMLG_2767, LMLG_1687, LMLG_2055, LMLG_2056, LMLG_2768, LMLG_1933, LMLG_1934, LMLG_2766, LMLG_2332, LMLG_2975, LMLG_1148, LMLG_1149, LMLG_1203, LMLG_1206